Fischerella-sp-NIES-3754 (paromita98/RECONSTRUCTION-OF-GENOME-SCALE-METABOLIC-MODEL): chorismate biosynthesis from 3-dehydroquinate
Organism: an organism or community that the file does not name
6 reactions and 2 genes.

1. ATP:shikimate 3-phosphotransferase, EC 2.7.1.71
   ATP + Shikimate => H+ + ADP + 3-phosphoshikimate  (cytosol)

2. Phosphoenolpyruvate:3-phosphoshikimate 5-O-(1-carboxyvinyl)-transferase, EC 2.5.1.19
   Phosphoenolpyruvate + 3-phosphoshikimate <=> Phosphate + 5-O--1-Carboxyvinyl-3-phosphoshikimate  (cytosol)
   Genes: NZ_AP017305_1_926802_928052

3. 5-O-(1-Carboxyvinyl)-3-phosphoshikimate phosphate-lyase (chorismate-forming), EC 4.2.3.5, 4.6.1.4
   5-O--1-Carboxyvinyl-3-phosphoshikimate => Phosphate + Chorismate  (cytosol)
   Genes: NZ_AP017305_1_3781067_3782143

4. Shikimate:NADP+ 3-oxidoreductase, EC 1.1.1.25
   NADP + Shikimate <=> H+ + NADPH + 3-Dehydroshikimate  (cytosol)

5. Shikimate:NADP+ 5-oxidoreductase, EC 1.1.1.25
   NADP + Shikimate <=> H+ + NADPH + 5-Dehydroshikimate  (cytosol)

6. 3-Dehydroquinate hydro-lyase, EC 4.2.1.10
   5-Dehydroquinate => H2O + 3-Dehydroshikimate  (cytosol)

Genes: NZ_AP017305_1_3781067_3782143, NZ_AP017305_1_926802_928052